A KEGG organism pathway
Organism: Azoarcus sp. CIB (Prokaryotes > Bacteria > Betaproteobacteria > Azoarcus)
The steps and any description are KEGG's general ones. This genome's genes are matched to them by orthology.

Reaction sequence 1
(1) D-Glucose 1-phosphate => dTDP-glucose. dTTP + D-Glucose 1-phosphate <=> Diphosphate + dTDP-glucose (R02328, EC 2.7.7.24). Catalysed by glucose-1-phosphate thymidylyltransferase: AzCIB_4175.
(2) dTDP-glucose => dTDP-4-oxo-6-deoxy-D-glucose. dTDP-glucose <=> dTDP-4-oxo-6-deoxy-D-glucose + H2O (R06513, EC 4.2.1.46). Catalysed by dTDP-glucose 4,6-dehydratase: AzCIB_4176.
(3) dTDP-4-oxo-6-deoxy-D-glucose <=> dTDP-4-dehydro-beta-L-rhamnose (R06514, EC 5.1.3.13). Catalysed by dTDP-4-dehydrorhamnose 3,5-epimerase: AzCIB_4174.
(4) dTDP-4-dehydro-beta-L-rhamnose => dTDP-L-rhamnose. dTDP-L-rhamnose + NADP+ <=> dTDP-4-dehydro-beta-L-rhamnose + NADPH + H+ (R02777, EC 1.1.1.133). Catalysed by dTDP-4-dehydrorhamnose reductase: AzCIB_4173.

Compounds on the reference map, across all species
D-Glucose 1-phosphate; dTDP-4-dehydro-beta-L-rhamnose; dTDP-glucose; dTDP-6-deoxy-beta-L-talose; dTDP-L-rhamnose; dTDP-4-amino-4,6-dideoxy-D-glucose; dTDP-D-glucuronate; dTDP-3,4-dioxo-2,6-dideoxy-D-glucose; dTDP-D-fucose; dTDP-4-dimethylamino-4,6-dideoxy-5-C-methyl-D-allose; dTDP-4-oxo-5-C-methyl-L-rhamnose; dTDP-4-amino-4,6-dideoxy-5-C-methyl-D-allose; dTDP-4-oxo-6-deoxy-D-glucose; dTDP-3-oxo-6-deoxy-D-glucose; dTDP-3-oxo-4,6-dideoxy-D-glucose; dTDP-3-amino-3,4,6-trideoxy-D-glucose; dTDP-D-desosamine; dTDP-6-deoxy-D-allose; dTDP-3-methyl-4-oxo-2,6-dideoxy-L-allose; dTDP-L-mycarose; Maltol; dTDP-L-megosamine; dTDP-L-olivose; dTDP-L-oleandrose; dTDP-4-oxo-2,6-dideoxy-D-glucose; dTDP-3-amino-3,6-dideoxy-D-glucose; dTDP-4-oxo-6-deoxy-D-allose; dTDP-4-oxo-2,6-dideoxy-L-mannose; dTDP-4-oxo-2,6-dideoxy-D-allose; dTDP-D-mycaminose; dTDP-3-amino-2,3,6-trideoxy-4-keto-D-glucose; dTDP-5-dimethyl-L-lyxose; dTDP-3-oxo-2,6-dideoxy-D-glucose; dTDP-2,6-dideoxy-D-kanosamine; dTDP-D-angolosamine; dTDP-4-oxo-2,3,6-trideoxy-D-glucose; dTDP-4-amino-2,3,4,6-tetradeoxy-D-glucose; dTDP-D-forosamine; dTDP-3-methyl-4-oxo-2,6-dideoxy-D-glucose; dTDP-3-amino-3,6-dideoxy-alpha-D-galactopyranose; dTDP-3-dimethylamino-3,6-dideoxy-alpha-D-galactopyranose; dTDP-3-dehydro-6-deoxy-alpha-D-galactopyranose; dTDP-3-acetamido-3,6-dideoxy-alpha-D-galactopyranose; dTDP-alpha-D-fucofuranose; dTDP-3-O-methyl-4-oxo-2,6-dideoxy-L-mannose; dTDP-3-N,N-dimethylamino-2,3,6-trideoxy-4-keto-D-glucose; dTDP-3-N,N-dimethylamino-4-oxo-2,3,6-trideoxy-L-allose; dTDP-4-hydroxyamino-4,6-dideoxy-alpha-D-glucose; dTDP-4-deoxy-4-thio-alpha-D-digitoxose; dTDP-3-O-methyl-beta-L-rhamnose; dTDP-4-oxo-alpha-D-xylose; dTDP-4-oxo-2-deoxy-alpha-D-pentos-2-ene; dTDP-4-oxo-2-deoxy-beta-L-xylose; dTDP-4-amino-2,4-dideoxy-beta-L-xylose; dTDP-4-methylamino-2,4-dideoxy-beta-L-xylose; dTDP-4-ethylamino-3-O-methyl-2,4-dideoxy-L-threo-pentopyranose; dTDP-3-methyl-4-oxo-alpha-D-ribopyranose; dTDP-madurosamine

The pathway described above: Polyketide sugar unit biosynthesis - Azoarcus sp. CIB
KEGG pathway azi00523
Class: Metabolism > Metabolism of terpenoids and polyketides

Modules complete in this genome
* dTDP-L-Rha biosynthesis, Glc-1P => dTDP-L-Rha (M00793)

Related pathways
* Novobiocin biosynthesis; Amino sugar and nucleotide sugar metabolism; Streptomycin biosynthesis
